One subsystem of SRR9220721.asm1 (Gibbons-Lab/2021_microbiome_course_data), a genome-scale metabolic model of an organism or community that the file does not name: 3 reactions and 2 genes.
The model file names no subsystems; reactions are grouped by the subsystem or pathway that their identifiers have in BiGG, VMH, KEGG or MetaCyc, so a group may be only a fragment of its pathway.

1. GDOCBIK
   Adenosyl cobinamide + GTP <-> Adenosyl cobinamide phosphate + GDP + H+  (cytosol)
   Genes: k141_149_5

2. SAMU3
   S-Adenosyl-L-methionine + 7 H+ + Uroporphyrinogen III -> S-Adenosyl-L-homocysteine + Precorrin-1  (cytosol)
   Genes: k141_43_183

3. ALMPC
   S-Adenosyl-L-methionine + Precorrin-1 -> S-Adenosyl-L-homocysteine + Dihydrosirohydrochlorin + 8 H+  (cytosol)
   Genes: k141_43_183

Subsystem: Vitamin B12 and protoheme metabolism